One subsystem of SRR9206456.asm1 (Gibbons-Lab/2021_microbiome_course_data), a genome-scale metabolic model of an organism or community that the file does not name: 90 reactions and 77 genes.
The model file names no subsystems; reactions are grouped by the subsystem or pathway that their identifiers have in BiGG, VMH, KEGG or MetaCyc, so a group may be only a fragment of its pathway.

reaction | equation | compartment | EC | gene rule | PMID
4-aminobenzoate synthase | 4-amino-4-deoxychorismate → 4-Aminobenzoate + H+ + Pyruvate | cytosol | 4.1.3.38 | k141_52_52 or k141_78_6 | -
Dihydropteroate synthase | 4-Aminobenzoate + 6-hydroxymethyl-dihydropterin pyrophosphate → Dihydropteroate + Diphosphate | cytosol | 2.5.1.15 | k141_45_38 | -
Dihydrofolate synthase | ATP + Dihydropteroate + L-Glutamate → ADP + 7,8-Dihydrofolate + H+ + Phosphate | cytosol | 6.3.2.12, 6.3.2.17 | k141_49_265 | -
Dihydrofolate reductase | 7,8-Dihydrofolate + H+ + NADPH ⇌ NADP+ + 5,6,7,8-Tetrahydrofolate | cytosol | 1.5.1.3 | k141_45_38 or k141_55_121 or k141_55_122 or k141_60_57 | -
1-deoxy-D-xylulose 5-phosphate synthase | Glyceraldehyde 3-phosphate + H+ + Pyruvate → CO2 + 1-deoxy-D-xylulose 5-phosphate | cytosol | 2.2.1.7 | k141_49_153 | -
1-deoxy-D-xylulose reductoisomerase | 1-deoxy-D-xylulose 5-phosphate + H+ + NADPH → 2-C-methyl-D-erythritol 4-phosphate + NADP+ | cytosol | 1.1.1.267 | k141_45_52 | -
2-C-methyl-D-erythritol 4-phosphate cytidylyltransferase | 2-C-methyl-D-erythritol 4-phosphate + CTP + H+ → 4-(cytidine 5'-diphospho)-2-C-methyl-D-erythritol + Diphosphate | cytosol | 2.7.7.60 | k141_40_20 | -
4-(cytidine 5'-diphospho)-2-C-methyl-D-erythritol kinase | 4-(cytidine 5'-diphospho)-2-C-methyl-D-erythritol + ATP → 2-phospho-4-(cytidine 5'-diphospho)-2-C-methyl-D-erythritol + ADP + H+ | cytosol | 2.7.1.148 | k141_40_37 | -
2-C-methyl-D-erythritol 2,4-cyclodiphosphate synthase | 2-phospho-4-(cytidine 5'-diphospho)-2-C-methyl-D-erythritol → 2-C-methyl-D-erythritol 2,4-cyclodiphosphate + CMP | cytosol | 4.6.1.12 | k141_82_9 | -
2C-methyl-D-erythritol 2,4 cyclodiphosphate dehydratase | 2-C-methyl-D-erythritol 2,4-cyclodiphosphate + NADH → 1-hydroxy-2-methyl-2-(E)-butenyl 4-diphosphate + H2O + NAD+ | cytosol | - | k141_49_186 | -
1-hydroxy-2-methyl-2-(E)-butenyl 4-diphosphate reductase (dmpp) | 1-hydroxy-2-methyl-2-(E)-butenyl 4-diphosphate + H+ + NADH → Dimethylallyl diphosphate + H2O + NAD+ | cytosol | 1.17.1.2 | k141_49_270 or k141_61_29 | -
Dimethylallyltranstransferase | Dimethylallyl diphosphate + Isopentenyl diphosphate → Geranyl diphosphate + Diphosphate | cytosol | 2.5.1.1 | k141_49_195 or k141_69_9 | -
Geranyltranstransferase | Geranyl diphosphate + Isopentenyl diphosphate → Farnesyl diphosphate + Diphosphate | cytosol | 2.5.1.10 | k141_49_195 or k141_66_15 or k141_69_9 | -
Octaprenyl pyrophosphate synthase | Farnesyl diphosphate + 5 Isopentenyl diphosphate → All-trans-Octaprenyl diphosphate + 5 Diphosphate | cytosol | 2.5.1.90 | k141_69_9 | -
1,4-dihydroxy-2-naphthoate octaprenyltransferase | 1,4-Dihydroxy-2-naphthoate + H+ + All-trans-Octaprenyl diphosphate → 2-Demethylmenaquinol 8 + CO2 + Diphosphate | cytosol | 2.5.1.74 | k141_76_3 and k141_84_71 | -
S-adenosylmethione:2-demthylmenaquinole methyltransferase (menaquinone 8) | 2-Demethylmenaquinol 8 + S-Adenosyl-L-methionine → S-Adenosyl-L-homocysteine + H+ + Menaquinol 8 | cytosol | 2.1.1.163 | k141_76_100 | -
Hydroxybenzoate octaprenyltransferase | 4-Hydroxybenzoate + All-trans-Octaprenyl diphosphate → 3-Octaprenyl-4-hydroxybenzoate + Diphosphate | cytosol | 2.5.1.39 | k141_84_71 | -
Octaprenyl-hydroxybenzoate decarboxylase | 3-Octaprenyl-4-hydroxybenzoate + H+ → 2-Octaprenylphenol + CO2 | cytosol | 4.1.1.98 | k141_32_23 or k141_76_3 | -
2-Octaprenylphenol hydroxylase | 2-Octaprenylphenol + 0.5 O2 → 2-Octaprenyl-6-hydroxyphenol | cytosol | - | - | -
Undecaprenyl diphosphate synthase | Farnesyl diphosphate + 8 Isopentenyl diphosphate + H+ → 8 Diphosphate + Undecaprenyl diphosphate | cytosol | 2.5.1.31 | k141_66_15 or (k141_66_15 and k141_69_9) | -
1-hydroxy-2-methyl-2-(E)-butenyl 4-diphosphate reductase (ipdp) | 1-hydroxy-2-methyl-2-(E)-butenyl 4-diphosphate + H+ + NADH → H2O + Isopentenyl diphosphate + NAD+ | cytosol | 1.17.1.2 | k141_49_270 or k141_61_29 | -
Pyridoxine 5'-phosphate synthase | 1-deoxy-D-xylulose 5-phosphate + NAD+ + O-Phospho-4-hydroxy-L-threonine → CO2 + 2 H2O + H+ + NADH + Pyridoxine 5'-phosphate + Phosphate | cytosol | - | k141_42_5 or k141_66_13 | -
Pyridoxine 5'-phosphate oxidase (anaerboic | NAD+ + Pyridoxine 5'-phosphate → H+ + NADH + Pyridoxal 5'-phosphate | cytosol | - | - | -
D-alanine transaminase | D-Alanine + Pyridoxal 5'-phosphate → Pyridoxamine 5'-phosphate + Pyruvate | cytosol | - | k141_60_58 | -
Alanine transaminase | L-Alanine + Pyridoxal 5'-phosphate → Pyridoxamine 5'-phosphate + Pyruvate | cytosol | - | k141_60_58 | -
Pyridoxal 5-phosphate synthase | Glyceraldehyde 3-phosphate + L-Glutamine + D-Ribulose 5-phosphate ⇌ L-Glutamate + 3 H2O + H+ + Phosphate + Pyridoxal 5'-phosphate | cytosol | 4.3.3.6 | - | -
Glutamyl-tRNA synthetase | ATP + L-Glutamate + TRNA (Glu) → AMP + L-Glutamyl-tRNA(Glu) + Diphosphate | cytosol | 6.1.1.17, 6.1.1.24 | k141_91_19 or k141_91_35 | -
Glutamyl-tRNA reductase | L-Glutamyl-tRNA(Glu) + H+ + NADPH → L-Glutamate 1-semialdehyde + NADP+ + TRNA (Glu) | cytosol | 1.2.1.70 | - | -
GSEALD | L-Glutamate 1-semialdehyde + H2O + NADP+ → L-Glutamate + 2 H+ + NADPH | cytosol | - | - | -
O-Phospho-4-hydroxy-L-threonine:2-oxoglutarate aminotransferase | L-Glutamate + 2-Oxo-3-hydroxy-4-phosphobutanoate ⇌ 2-Oxoglutarate + O-Phospho-4-hydroxy-L-threonine | cytosol | 2.6.1.52 | k141_84_160 | -
2-succinyl-5-enolpyruvyl-6-hydroxy-3-cyclohexene-1-carboxylate synthase | 2-Oxoglutarate + H+ + Isochorismate → 2-succinyl-5-enolpyruvyl-6-hydroxy-3-cyclohexene-1-carboxylate + CO2 | cytosol | 2.2.1.9 | - | -
2-succinyl-6-hydroxy-2,4-cyclohexadiene 1-carboxylate synthase | 2-succinyl-5-enolpyruvyl-6-hydroxy-3-cyclohexene-1-carboxylate → 2-Succinyl-6-hydroxy-2,4-cyclohexadiene-1-carboxylate + Pyruvate | cytosol | 4.2.99.20 | k141_66_24 | -
O-succinylbenzoate-CoA synthase | 2-Succinyl-6-hydroxy-2,4-cyclohexadiene-1-carboxylate → H2O + O-Succinylbenzoate | cytosol | 4.2.1.113 | - | -
O-succinylbenzoate-CoA ligase | ATP + CoA + O-Succinylbenzoate → AMP + Diphosphate + O-Succinylbenzoyl-CoA | cytosol | 6.2.1.26 | k141_84_73 | -
Naphthoate synthase | O-Succinylbenzoyl-CoA → CoA + 1,4-Dihydroxy-2-naphthoate | cytosol | 4.1.3.36 | - | -
4-Hydroxy-L-threonine synthase | H2O + O-Phospho-4-hydroxy-L-threonine → 4-Hydroxy-L-threonine + Phosphate | cytosol | 4.2.3.1 | k141_26_28 | -
Thiazole phosphate synthesis | ATP + L-Cysteine + 1-deoxy-D-xylulose 5-phosphate + L-Tyrosine → 4-Hydroxy-benzyl alcohol + 4-Methyl-5-(2-phosphoethyl)-thiazole + L-Alanine + AMP + CO2 + H2O + H+ + Diphosphate | cytosol | - | - | -
Thiamine-phosphate diphosphorylase | 2-Methyl-4-amino-5-hydroxymethylpyrimidine diphosphate + 4-Methyl-5-(2-phosphoethyl)-thiazole + H+ → Diphosphate + Thiamin monophosphate | cytosol | 2.5.1.3 | - | -
Thiamine-phosphate kinase | ATP + Thiamin monophosphate → ADP + Thiamine diphosphate | cytosol | 2.7.4.16 | k141_29_7 or k141_39_34 or k141_61_22 | -
Thiamin pyrophosphatase | H2O + Thiamine diphosphate → H+ + Phosphate + Thiamin monophosphate | cytosol | 3.6.1.-, 3.6.1.15 | k141_52_37 | -
Aspartate 1-decarboxylase | L-Aspartate + H+ → Beta-Alanine + CO2 | cytosol | 4.1.1.11, 4.1.1.15 | k141_40_12 or k141_65_4 | -
Pantothenate synthase | Beta-Alanine + ATP + (R)-Pantoate → AMP + H+ + (R)-Pantothenate + Diphosphate | cytosol | 6.3.2.1 | k141_40_13 | -
Pantothenate kinase | ATP + (R)-Pantothenate → D-4'-Phosphopantothenate + ADP + H+ | cytosol | 2.7.1.33 | k141_32_36 | -
Phosphopantothenate-cysteine ligase | D-4'-Phosphopantothenate + CTP + L-Cysteine → N-((R)-4-Phosphopantothenoyl)-L-cysteine + CMP + H+ + Diphosphate | cytosol | 6.3.2.5 | k141_71_20 | -
Phosphopantothenoylcysteine decarboxylase | N-((R)-4-Phosphopantothenoyl)-L-cysteine + H+ → CO2 + Pantetheine 4'-phosphate | cytosol | 4.1.1.36 | k141_71_20 | -
Pantetheine-phosphate adenylyltransferase | ATP + H+ + Pantetheine 4'-phosphate → Dephospho-CoA + Diphosphate | cytosol | 2.7.7.3 | k141_86_43 | -
Dephospho-CoA kinase | ATP + Dephospho-CoA → ADP + CoA + H+ | cytosol | 2.7.1.24 | k141_45_37 | -
L-aspartate oxidase | L-Aspartate + Ubiquinone-8 → H+ + Iminoaspartate + Ubiquinol-8 | cytosol | - | k141_71_2 | -
Quinolinate synthase | Dihydroxyacetone phosphate + Iminoaspartate → 2 H2O + Phosphate + Quinolinate | cytosol | 2.5.1.72 | k141_52_49 | -
Nicotinate-nucleotide diphosphorylase (carboxylating) | 2 H+ + 5-Phospho-alpha-D-ribose 1-diphosphate + Quinolinate → CO2 + Nicotinate D-ribonucleotide + Diphosphate | cytosol | 2.4.2.19 | k141_18_9 | -
L-aspartate oxidase | L-Aspartate + Menaquinone 8 → H+ + Iminoaspartate + Menaquinol 8 | cytosol | - | k141_71_2 | -
L-aspartate oxidase | L-Aspartate + Fumarate → H+ + Iminoaspartate + Succinate | cytosol | 1.5.99 | k141_71_2 | -
L-aspartate oxidase | L-Aspartate + O2 → Hydrogen peroxide + H+ + Iminoaspartate | cytosol | 1.4.3.16 | k141_71_2 | -
Chorismate pyruvate lyase | Chorismate → 4-Hydroxybenzoate + Pyruvate | cytosol | 4.1.3.40 | - | -
3,4-Dihydroxy-2-butanone-4-phosphate synthase | D-Ribulose 5-phosphate → 3,4-dihydroxy-2-butanone 4-phosphate + Formate | cytosol | 4.1.99.12 | k141_84_145 | -
Riboflavin synthase | 4-(1-D-Ribitylamino)-5-aminouracil + 3,4-dihydroxy-2-butanone 4-phosphate → 6,7-Dimethyl-8-(1-D-ribityl)lumazine + 2 H2O + Phosphate | cytosol | 2.5.1.78, 2.5.1.9 | k141_40_52 or k141_49_24 or (k141_40_52 and k141_49_24) | -
Riboflavin synthase | 2 6,7-Dimethyl-8-(1-D-ribityl)lumazine → 4-(1-D-Ribitylamino)-5-aminouracil + Riboflavin C17H20N4O6 | cytosol | 2.5.1.9 | k141_40_52 or k141_49_24 or (k141_40_52 and k141_49_24) | -
Riboflavin kinase | ATP + Riboflavin C17H20N4O6 → ADP + FMN C17H19N4O9P + H+ | cytosol | 2.7.1.26 | k141_40_9 or k141_84_28 | -
FMN adenylyltransferase | ATP + FMN C17H19N4O9P + H+ → FAD + Diphosphate | cytosol | 2.7.7.2 | k141_40_9 or k141_84_28 | -
FMN reductase | FMN C17H19N4O9P + H+ + NADH → Reduced FMN + NAD+ | cytosol | 1.5.1.-, 1.5.1.36, 1.5.1.39, 1.5.1.41, 1.5.1.42 | k141_76_105 | -
FMN reductase | FMN C17H19N4O9P + H+ + NADPH → Reduced FMN + NADP+ | cytosol | 1.5.1.-, 1.5.1.38, 1.5.1.39 | k141_76_105 or k141_84_112 | -
Erythrose 4-phosphate dehydrogenase | D-Erythrose 4-phosphate + H2O + NAD+ ⇌ 4-Phospho-D-erythronate + 2 H+ + NADH | cytosol | 1.2.1.72 | k141_64_29 | -
Erythronate 4-phosphate (4per) dehydrogenase | 4-Phospho-D-erythronate + NAD+ ⇌ H+ + NADH + 2-Oxo-3-hydroxy-4-phosphobutanoate | cytosol | 1.1.1.290 | k141_3_45 or k141_84_117 | -
GDP diphosphokinase | ATP + GDP → AMP + H+ + Guanosine 3',5'-bis(diphosphate) | cytosol | 2.7.6.5 | k141_35_28 or k141_76_47 | -
Guanosine-3',5'-bis(diphosphate) 3'-diphosphatase | H2O + Guanosine 3',5'-bis(diphosphate) → GDP + Diphosphate | cytosol | 3.1.7.2 | k141_35_28 or k141_84_63 | -
Glutathione oxidoreductase | Oxidized glutathione + H+ + NADPH ⇌ 2 Reduced glutathione + NADP+ | cytosol | 1.8.1.7 | k141_28_1 | -
Glutathione hydralase (periplasmic) | Reduced glutathione + H2O → Cys Gly + L-Glutamate | periplasm | 3.4.19.13 | - | -
GTP cyclohydrolase I | GTP + H2O → 2-Amino-4-hydroxy-6-(erythro-1,2,3-trihydroxypropyl)dihydropteridine triphosphate + Formate + H+ | cytosol | 3.5.4.16 | k141_52_38 | -
Dihydroneopterin triphosphate pyrophosphatase | 2-Amino-4-hydroxy-6-(erythro-1,2,3-trihydroxypropyl)dihydropteridine triphosphate + H2O → Dihydroneopterin monophosphate + H+ + Diphosphate | cytosol | 3.6.1.67 | k141_39_69 or k141_3_77 or k141_49_219 | -
Dihydroneopterin monophosphate dephosphorylase | Dihydroneopterin monophosphate + H2O → Dihydroneopterin + Phosphate | cytosol | 3.6.1.- | k141_39_69 or k141_3_77 or k141_49_219 or k141_91_29 | -
Dihydroneopterin aldolase reversible | Dihydroneopterin ⇌ 6-hydroxymethyl dihydropterin + Glycolaldehyde | cytosol | 4.1.2.25 | k141_51_1 | -
6-hydroxymethyl-dihydropterin pyrophosphokinase | 6-hydroxymethyl dihydropterin + ATP → 6-hydroxymethyl-dihydropterin pyrophosphate + AMP + H+ | cytosol | 2.7.6.3 | k141_52_110 | -
GTP cyclohydrolase II (25drapp) | GTP + 3 H2O → 2,5-Diamino-6-(ribosylamino)-4-(3H)-pyrimidinone 5'-phosphate + Formate + 2 H+ + Diphosphate | cytosol | 3.5.4.25 | k141_84_145 | -
Diaminohydroxyphosphoribosylaminopryrimidine deaminase (25drapp) | 2,5-Diamino-6-(ribosylamino)-4-(3H)-pyrimidinone 5'-phosphate + H2O + H+ → 5-Amino-6-(5'-phosphoribosylamino)uracil + Ammonium | cytosol | 3.5.4.26 | - | -
5-amino-6-(5-phosphoribosylamino)uracil reductase | 5-Amino-6-(5'-phosphoribosylamino)uracil + H+ + NADPH → 5-Amino-6-(5'-phosphoribitylamino)uracil + NADP+ | cytosol | 1.1.1.193 | k141_37_36 | -
Pyrimidine phosphatase | 5-Amino-6-(5'-phosphoribitylamino)uracil + H2O → 4-(1-D-Ribitylamino)-5-aminouracil + Phosphate | cytosol | 3.1.3.-, 3.1.3.104 | k141_40_52 and k141_49_24 | -
GTP diphosphokinase | ATP + GTP → AMP + Guanosine 3'-diphosphate 5'-triphosphate + H+ | cytosol | 2.7.6.5 | k141_35_28 or k141_76_47 | -
Guanosine 3'-diphosphate 5'-triphosphate 3'-diphosphatase | Guanosine 3'-diphosphate 5'-triphosphate + H2O → GTP + Diphosphate | cytosol | 3.1.7.2 | k141_35_28 or k141_84_63 | -
Isochorismate synthase | Chorismate ⇌ Isochorismate | cytosol | 5.4.4.2 | - | -
L threonine kinase | ATP + L-Threonine → ADP + H+ + L-Threonine O-3-phosphate | cytosol | 2.7.1.177 | k141_35_50 | -
3-methyl-2-oxobutanoate hydroxymethyltransferase | 3-Methyl-2-oxobutanoate + H2O + 5,10-Methylenetetrahydrofolate → 2-Dehydropantoate + 5,6,7,8-Tetrahydrofolate | cytosol | 2.1.2.11 | k141_91_16 | -
2-dehydropantoate 2-reductase | 2-Dehydropantoate + H+ + NADPH → NADP+ + (R)-Pantoate | cytosol | 1.1.1.169 | k141_26_33 | -
NAD diphosphatase | H2O + NAD+ → AMP + 2 H+ + NMN | cytosol | 3.6.1.22, 3.6.1.9 | k141_45_82 or k141_54_3 | -
Nicotinamide-nucleotide adenylyltransferase | ATP + H+ + NMN → NAD+ + Diphosphate | cytosol | 2.7.7.1, 2.7.7.18 | k141_84_163 | -
Nicotinamide-nucleotide amidase | H2O + NMN → Ammonium + Nicotinate D-ribonucleotide | cytosol | 3.5.1.42 | k141_3_47 | -
NAD kinase | ATP + NAD+ → ADP + H+ + NADP+ | cytosol | 2.7.1.23 | k141_66_14 | -
NAD nucleosidase | H2O + NAD+ → ADPribose + H+ + Nicotinamide | cytosol | 3.2.2.5, 3.2.2.6, 3.5.1.- | - | -
NAD synthase (nh3) | ATP + Deamino-NAD+ + Ammonium → AMP + H+ + NAD+ + Diphosphate | cytosol | 6.3.1.5, 6.3.5.1 | k141_39_45 or k141_41_33 | -
4-amino-2-methyl-5-phosphomethylpyrimidine synthetase | 5-amino-1-(5-phospho-D-ribosyl)imidazole + H2O + NAD+ → 4-Amino-2-methyl-5-phosphomethylpyrimidine + 2 Formate + 3 H+ + NADH | cytosol | - | - | -
Phosphomethylpyrimidine kinase | 4-Amino-2-methyl-5-phosphomethylpyrimidine + ATP → 2-Methyl-4-amino-5-hydroxymethylpyrimidine diphosphate + ADP | cytosol | 2.7.4.7 | - | -

Genes: k141_26_28, k141_52_52, k141_78_6, k141_60_58, k141_76_100, k141_37_36, k141_40_12, k141_65_4, k141_71_2, k141_40_37, k141_84_145, k141_45_38, k141_55_121, k141_55_122, k141_60_57, k141_49_265, k141_76_3, k141_84_71, k141_51_1, k141_49_195, k141_69_9, k141_49_270, k141_61_29, k141_39_69, k141_3_77, k141_49_219, k141_91_29, k141_45_37, k141_26_33, k141_45_52, k141_49_153, k141_64_29, k141_40_9, k141_84_28, k141_76_105, k141_84_112, k141_35_28, k141_76_47, k141_84_63, k141_91_19, k141_91_35, k141_66_15, k141_28_1, k141_52_38, k141_52_110, k141_35_50, k141_49_186, k141_82_9, k141_40_20, k141_91_16, k141_45_82, k141_54_3, k141_66_14, k141_39_45, k141_41_33, k141_84_163, k141_3_47, k141_18_9, k141_84_160, k141_32_23, k141_40_13, k141_42_5, k141_66_13, k141_3_45, k141_84_117, k141_40_52, k141_49_24, k141_32_36, k141_71_20, k141_86_43, k141_52_49, k141_66_24, k141_84_73, k141_52_37, k141_29_7, k141_39_34, k141_61_22

Subsystem: Cofactor and Prosthetic Group Biosynthesis